Published model iOG654: Synthesis and degradation of ketone bodies
Organism: an organism that the file does not name
2 reactions.
The model file names no subsystems; reactions are grouped by the subsystem or pathway that their identifiers have in BiGG, VMH, KEGG or MetaCyc, so a group may be only a fragment of its pathway.

reaction | equation | compartment | EC | gene rule | PMID
R01978: (S)-3-Hydroxy-3-methylglutaryl-CoA acetoacetyl-CoA-lyase | CoA + H+ + (S)-3-Hydroxy-3-methylglutaryl-CoA ⇌ H2O + Acetyl-CoA + Acetoacetyl-CoA | intracellular | - | - | -
R00410: Succinyl-CoA:3-oxo-acid CoA-transferase | Succinyl-CoA + Acetoacetate ⇌ Succinate + Acetoacetyl-CoA | intracellular | - | - | -